Gut microbiome atlas model msp_0195: Drug metabolism - cytochrome P450
Organism: Desulfovibrio piger (metagenomic species pangenome msp_0195)
4 reactions.
The model file names no subsystems; reactions are grouped by the subsystem or pathway that their identifiers have in BiGG, VMH, KEGG or MetaCyc, so a group may be only a fragment of its pathway.

- H2O + O2 + Didemethylcitalopram → NH3 + H2O2 + Citalopram aldehyde in the cytosol. didemethylcitalopram:oxygen (EC 1.4.3.4), no gene assigned.
- H2O + Monoethylglycinexylidide ⇌ H+ + 2,6-DMA + N-Ethylglycine in the cytosol. Monoethylglycinexylidide amidohydrolase (EC 3.1.1.1), no gene assigned.
- H2O + O2 + Citalopram → H2O2 + (CH3)2NH + Citalopram aldehyde in the cytosol. Citalopram:oxygen oxidoreductase(deaminating)(flavin-containing) (EC 1.4.3.4), no gene assigned.
- H2O + O2 + Demethylcitalopram → H2O2 + Methanamine + Citalopram aldehyde in the cytosol. Demethylcitalopram:oxygen (EC 1.4.3.4), no gene assigned.